A KEGG organism pathway
Organism: Streptococcus pneumoniae Taiwan19F-14 (serotype 19F) (Prokaryotes > Bacteria > Bacilli > Streptococcus)
Projected from a reference pathway through KEGG orthologs, so not all of it need apply to this organism.

## Genes
atpA (SPT_1446): ATP synthase F1, alpha subunit [K02111; EC 7.1.2.2, 7.2.2.1]
atpD (SPT_1444): ATP synthase F1, beta subunit [K02112; EC 7.1.2.2, 7.2.2.1]
atpG (SPT_1445): ATP synthase F1, gamma subunit [K02115]
atpH (SPT_1447): ATP synthase F1, delta subunit [K02113]
atpC (SPT_1443): ATP synthase F1, epsilon subunit [K02114]
atpB (SPT_1449): ATP synthase F0, A subunit [K02108]
atpF (SPT_1448): ATP synthase F0, B subunit [K02109]
SPT_1450: conserved domain protein [K02110]
SPT_1472: manganese-dependent inorganic pyrophosphatase (Pyrophosphate phospho-hydrolase) (PPase) [K15986; EC 3.6.1.1]

The pathway described above: Oxidative phosphorylation - Streptococcus pneumoniae Taiwan19F-14 (serotype 19F)
KEGG pathway snt00190
Class: Metabolism > Energy metabolism

## Modules complete in this genome
F-type ATPase, prokaryotes and chloroplasts (M00157)
